Methane metabolism in Fusobacterium nucleatum
Subsystem of 851.301 (emmamglass/Bacterial_Pathogens_GENRE_Database), a genome-scale metabolic model of Fusobacterium nucleatum. It holds 4 reactions and 5 genes.
The model file names no subsystems; reactions are grouped by the subsystem or pathway that their identifiers have in BiGG, VMH, KEGG or MetaCyc, so a group may be only a fragment of its pathway.
Gene identifiers with a prefix, such as fhw:RN87_10330, appear to be sequence matches in KEGG and can belong to other species.

- Glycerone-phosphate + Glyceraldehyde3-phosphate <-> D-fructose-1,6-bisphosphate in the cytosol. Fructose-Bisphosphate Aldolase, Putative (EC 4.1.2.13), encoded by fhw:RN87_10330.
- H2O + D-fructose-1,6-bisphosphate <-> D-fructose-6-phosphate + Phosphate in the cytosol. Fructose-1,6-Bisphosphatase, Putative / D-Fructose-1,6-Bisphosphate 1-Phosphohydrolase, Putative / Fbpase, Putative (EC 3.1.3.11), encoded by fnt:HMPREF0405_00974 or fnu:FN1159.
- ATP + D-fructose-6-phosphate <-> ADP + H+ + D-fructose-1,6-bisphosphate in the cytosol. Phosphofructokinase (EC 2.7.1.11), encoded by fnc:HMPREF0946_01975.
- NADP + Formate -> NADPH + CO2 in the cytosol. Formate dehydrogenase (NADP+) (EC 1.17.1.10, 1.2.1.43), encoded by dax:FDQ92_14660.